One subsystem of AGORA 1.03 Faecalibacterium prausnitzii M21/2, a genome-scale metabolic model of Faecalibacterium prausnitzii M21/2: 159 reactions and 119 genes.

1. Demand for ATP, Cytosolic
   ATP + H2O -> ADP + H+ + phosphate  (cytosol)

2. DNA replication
   -> DNA replication  (cytosol)
   Genes: g.1374.peg.1472 and g.1374.peg.1531 and g.1374.peg.1890 and unknown gene and g.1374.peg.1069 and g.1374.peg.306 and g.1374.peg.2453 and g.1374.peg.2769 and (g.1374.peg.817 or g.1374.peg.2568) and (g.1374.peg.753 or g.1374.peg.360 or g.1374.peg.215 or g.1374.peg.1911) and g.1374.peg.1745 and g.1374.peg.1033 and unknown gene and g.1374.peg.1277 and (g.1374.peg.2337 or g.1374.peg.2569 or g.1374.peg.1314 or g.1374.peg.115 or g.1374.peg.77 or g.1374.peg.1338 or g.1374.peg.1018 or g.1374.peg.2476 or g.1374.peg.687 or g.1374.peg.1805 or g.1374.peg.2613 or g.1374.peg.715) and unknown gene and g.1374.peg.1294 and g.1374.peg.163 and g.1374.peg.871 and g.1374.peg.159 and g.1374.peg.1084 and unknown gene and (g.1374.peg.1802 or g.1374.peg.204)

3. Protein biosynthesis
   -> Protein biosynthesis  (cytosol)
   Genes: g.1374.peg.2014 and g.1374.peg.1743 and g.1374.peg.1356 and unknown genes and g.1374.peg.2449 and g.1374.peg.620 and g.1374.peg.945 and g.1374.peg.1118 and g.1374.peg.2737 and g.1374.peg.2015 and g.1374.peg.1655 and unknown gene and g.1374.peg.2701 and g.1374.peg.2734 and g.1374.peg.2103 and g.1374.peg.485 and g.1374.peg.1835 and g.1374.peg.1998 and g.1374.peg.1951 and g.1374.peg.680 and g.1374.peg.1449 and g.1374.peg.2196 and g.1374.peg.966 and g.1374.peg.934 and g.1374.peg.2123 and g.1374.peg.2573 and g.1374.peg.2595 and g.1374.peg.138 and g.1374.peg.2231 and g.1374.peg.2363 and g.1374.peg.2323 and g.1374.peg.1413 and g.1374.peg.2100 and g.1374.peg.2246 and g.1374.peg.2551 and g.1374.peg.100 and g.1374.peg.1286 and g.1374.peg.558 and g.1374.peg.1010 and g.1374.peg.2681 and unknown gene and g.1374.peg.132 and g.1374.peg.2655 and g.1374.peg.983 and unknown gene and g.1374.peg.2468 and g.1374.peg.2706 and g.1374.peg.2072 and unknown gene and g.1374.peg.752 and g.1374.peg.2353 and g.1374.peg.2469 and g.1374.peg.1732 and g.1374.peg.2579 and g.1374.peg.463 and g.1374.peg.2049 and g.1374.peg.452 and g.1374.peg.824 and g.1374.peg.581 and g.1374.peg.2382 and g.1374.peg.1278 and g.1374.peg.1272 and g.1374.peg.2387 and g.1374.peg.461 and g.1374.peg.965 and g.1374.peg.372 and g.1374.peg.305 and g.1374.peg.2620 and unknown gene and g.1374.peg.2546 and g.1374.peg.2339 and g.1374.peg.718 and g.1374.peg.422 and g.1374.peg.2252 and g.1374.peg.1426 and g.1374.peg.302

4. RNA transcription
   -> RNA transcription  (cytosol)
   Genes: g.1374.peg.960 and unknown gene and g.1374.peg.146 and g.1374.peg.2678 and g.1374.peg.2005 and g.1374.peg.2690 and unknown gene and g.1374.peg.1101 and g.1374.peg.1520 and g.1374.peg.1190 and g.1374.peg.1046 and (g.1374.peg.2257 or g.1374.peg.2073 or g.1374.peg.1860 or g.1374.peg.1870) and g.1374.peg.92

Boundary reactions, cytosol, leaves the system: 5-deoxyribose; 5-Methylthio-D-ribose; Biotin; 5-Deoxyadenosine; L-homocysteine.

Boundary reactions, cytosol, both ways: 4,5-dihydroxy-2,3-pentanedione; Produced biomass; Peptidoglycan polymer (n-1 subunits); Reduced glutathione; Menaquinone 7; Menaquinone 8; Protoheme; Ubiquinone-8; Siroheme.

Boundary reactions, extracellular space, both ways: 1,2-Diacyl-sn-glycerol (dioctadecanoyl, n-C18:0); 3-methyl-2-oxopentanoate; L-cysteate(1-); L-cystine; acetate; acetaldehyde; N-acetyl-D-glucosamine; N-acetylneuraminate; Adenosylcobalamin; L-alanine; L-alanyl-L-aspartate; L-alanyl-L-glutamine; L-alanyl-L-glutamate; L-alanylglycine; L-alanyl-L-histidine; L-alanyl-L-leucine; L-alanyl-L-threonine; AMP; L-arabinose; Arbutin; L-asparagine; L-aspartate(1-); Biotin; butyrate; butanesulfonate; calcium(2+); Cob(I)alamin; Cob(II)alamin; Cadmium; cellobiose; L-cysteinylglycine; Chloride; carbon dioxide; Co2+; chromate; Cu2+; L-cysteine; Deoxycytidine; ethanesulfonate; ethanol; Fe2+; Fe3+; Ferrichrome; Folate; Formate; D-Fructose; Fumarate; D-Galactose; galactitol; D-Galacturonate; D-Glucosamine; glycolaldehyde; D-glucose; L-glutamine; L-glutamate(1-); Glycine; Glycyl-L-asparagine; Glycyl-L-aspartate; Glycerol; Gly-Cys; Glycyl-L-glutamine; Glycyl-L-glutamate; Glycylleucine; Glycyl-L-methionine; Glycylphenylalanine; Glycylproline; Glycyl-L-tyrosine; Oxidized glutathione; Reduced glutathione; Guanine; proton; Water; Hydrogen sulfide; hexanesulfonate; Hg2+; L-histidine; Hypoxanthine; L-isoleucine; Chicory inulin, 30 monosaccharide units (29 fru, 1 glc) on average; Isethionic acid; potassium; (R)-lactate; L-leucine; L-lysinium(1+); Maltose; Maltohexaose; maltotriose; D-Mannose; mannotriose (beta-1,4); Melibiose; methanol; D-Methionine; L-methionine; L-methionyl-L-alanine; L-methionine-R-sulfoxide; L-Methionine Sulfoxide; magnesium; Mn2+; D-Mannitol; 3-(n-Morpholino)Propanesulfonic Acid; Menaquinone 7; methanesulfonate; Sodium; Nicotinate; Ammonium; O2; Ornithine; Lead; pectins; L-phenylalanine; hydrogenphosphate; propionate; L-proline; Putrescine; Pyridoxamine; Pyridoxal; Pyridoxine; Ubiquinone-8; Reduced riboflavin; Riboflavin; Salicin; D-glucitol; L-serine; Siroheme; sulfate; Spermidine; starch, structure 1 (1,6-{7[1,4-Glc], 4[1,4-Glc]}); starch, structure 2 (1,6-{2[1,4-Glc], [1,4-Glc]}); Succinate; Sucrose; sulfoacetate; Taurine; Thiamin; L-threonine; Trehalose; L-tryptophan; L-tyrosine; uracil; L-valine; aldehydo-D-xylose; Zinc.

Genes: g.1374.peg.1472, g.1374.peg.1531, g.1374.peg.1890, g.1374.peg.1069, g.1374.peg.306, g.1374.peg.2453, g.1374.peg.2769, g.1374.peg.817, g.1374.peg.2568, g.1374.peg.753, g.1374.peg.360, g.1374.peg.215, g.1374.peg.1911, g.1374.peg.1745, g.1374.peg.1033, g.1374.peg.1277, g.1374.peg.2337, g.1374.peg.2569, g.1374.peg.1314, g.1374.peg.115, g.1374.peg.77, g.1374.peg.1338, g.1374.peg.1018, g.1374.peg.2476, g.1374.peg.687, g.1374.peg.1805, g.1374.peg.2613, g.1374.peg.715, g.1374.peg.1294, g.1374.peg.163, g.1374.peg.871, g.1374.peg.159, g.1374.peg.1084, g.1374.peg.1802, g.1374.peg.204, g.1374.peg.2014, g.1374.peg.1743, g.1374.peg.1356, g.1374.peg.2449, g.1374.peg.620, g.1374.peg.945, g.1374.peg.1118, g.1374.peg.2737, g.1374.peg.2015, g.1374.peg.1655, g.1374.peg.2701, g.1374.peg.2734, g.1374.peg.2103, g.1374.peg.485, g.1374.peg.1835, g.1374.peg.1998, g.1374.peg.1951, g.1374.peg.680, g.1374.peg.1449, g.1374.peg.2196, g.1374.peg.966, g.1374.peg.934, g.1374.peg.2123, g.1374.peg.2573, g.1374.peg.2595, g.1374.peg.138, g.1374.peg.2231, g.1374.peg.2363, g.1374.peg.2323, g.1374.peg.1413, g.1374.peg.2100, g.1374.peg.2246, g.1374.peg.2551, g.1374.peg.100, g.1374.peg.1286, g.1374.peg.558, g.1374.peg.1010, g.1374.peg.2681, g.1374.peg.132, g.1374.peg.2655, g.1374.peg.983, g.1374.peg.2468, g.1374.peg.2706, g.1374.peg.2072, g.1374.peg.752, g.1374.peg.2353, g.1374.peg.2469, g.1374.peg.1732, g.1374.peg.2579, g.1374.peg.463, g.1374.peg.2049, g.1374.peg.452, g.1374.peg.824, g.1374.peg.581, g.1374.peg.2382, g.1374.peg.1278, g.1374.peg.1272, g.1374.peg.2387, g.1374.peg.461, g.1374.peg.965, g.1374.peg.372, g.1374.peg.305, g.1374.peg.2620, g.1374.peg.2546, g.1374.peg.2339, g.1374.peg.718, g.1374.peg.422, g.1374.peg.2252, g.1374.peg.1426, g.1374.peg.302, g.1374.peg.960, g.1374.peg.146, g.1374.peg.2678, g.1374.peg.2005, g.1374.peg.2690, g.1374.peg.1101, g.1374.peg.1520, g.1374.peg.1190, g.1374.peg.1046, g.1374.peg.2257, g.1374.peg.2073, g.1374.peg.1860, g.1374.peg.1870, g.1374.peg.92

Subsystem: Exchange/demand reaction